oleate biosynthesis IV (anaerobic) in an organism or community that the file does not name
Subsystem of GCA_025148125.1 (dienerlab/2026_strain_course), a genome-scale metabolic model of an organism or community that the file does not name. It holds 75 reactions and 5 genes.

1. Dodecanoyl-[acyl-carrier protein]:malonyl-CoA C-acyltransferase(decarboxylating, oxoacyl- and enoyl-reducing), EC 1.3.1.9
   H+ + NADH + (2E)-Dodecenoyl-[acp] => NAD + Dodecanoyl-ACP  (cytosol)
   Genes: CP102267_1_1227
   KEGG R04724; MetaNetX MNXR109080

2. dodecanoyl-[acyl-carrier-protein]:malonyl-[acyl-carrier-protein] C-acyltransferase (decarboxylating), EC 2.3.1.179, 2.3.1.41
   H+ + Dodecanoyl-ACP + Malonyl-acyl-carrierprotein- => CO2 + 3-oxotetradecanoyl-acp + ACP  (cytosol)
   Genes: CP102267_1_1972 or CP102267_1_1973 or CP102267_1_2778 or CP102267_1_2779
   KEGG R04726; MetaNetX MNXR109082

3. (3R)-3-Hydroxytetradecanoyl-[acyl-carrier-protein]:NADP+ oxidoreductase, EC 1.1.1.100
   NADP + HMA <=> H+ + NADPH + 3-oxotetradecanoyl-acp  (cytosol)
   Genes: CP102267_1_2779
   KEGG R04566; MetaNetX MNXR94944

4. (3R)-3-Hydroxybutanoyl-[acyl-carrier-protein] hydro-lyase, EC 4.2.1.59
   (R)-3-Hydroxybutanoyl-[acyl-carrier protein] => H2O + But-2-enoyl-[acyl-carrier protein]  (cytosol)
   KEGG R04428; MetaNetX MNXR94886

5. Butyryl-[acyl-carrier protein]:malonyl-CoA C-acyltransferase(decarboxylating, oxoacyl- and enoyl-reducing), EC 1.3.1.9
   H+ + NADH + But-2-enoyl-[acyl-carrier protein] => NAD + Butyryl-ACP  (cytosol)
   Genes: CP102267_1_1227
   KEGG R04429; MetaNetX MNXR108883

6. butyryl-[acyl-carrier protein]:malonyl-[acyl-carrier-protein] C-acyltransferase (decarboxylating), EC 2.3.1.179, 2.3.1.41
   H+ + Butyryl-ACP + Malonyl-acyl-carrierprotein- => CO2 + 3-Oxohexanoyl-[acp] + ACP  (cytosol)
   Genes: CP102267_1_1972 or CP102267_1_1973 or CP102267_1_2778 or CP102267_1_2779
   KEGG R04952; MetaNetX MNXR109245

7. (3R)-3-Hydroxyhexanoyl-[acyl-carrier-protein]:NADP+ oxidoreductase, EC 1.1.1.100
   NADP + D-3-Hydroxyhexanoyl-[acp] <=> H+ + NADPH + 3-Oxohexanoyl-[acp]  (cytosol)
   Genes: CP102267_1_2779
   KEGG R04953; MetaNetX MNXR94952

8. 3-hydroxyacyl-[acyl-carrier-protein] dehydratase (n-C4:0), EC 4.2.1.59
   (R)-3-Hydroxyacyl-[acyl-carrier protein] <=> H2O + But-2-enoyl-[acyl-carrier protein]  (cytosol)

9. (3R)-3-Hydroxybutanoyl-[acyl-carrier-protein] hydro-lyase, EC 2.3.1.85, 2.3.1.86
   D-3-Hydroxyhexanoyl-[acp] <=> H2O + (2E)-Hexenoyl-[acp]  (cytosol)
   Genes: CP102267_1_2779
   KEGG R04954; MetaNetX MNXR94887

10. Hexanoyl-[acyl-carrier protein]:malonyl-CoA C-acyltransferase(decarboxylating, oxoacyl- and enoyl-reducing), EC 1.3.1.9
   H+ + NADH + (2E)-Hexenoyl-[acp] => NAD + Hexanoyl-ACP  (cytosol)
   Genes: CP102267_1_1227
   KEGG R04955; MetaNetX MNXR109246

11. hexanoyl-[acyl-carrier protein]:malonyl-[acyl-carrier-protein] C-acyltransferase (decarboxylating), EC 2.3.1.179, 2.3.1.41
   H+ + Hexanoyl-ACP + Malonyl-acyl-carrierprotein- => CO2 + 3-oxooctanoyl-acp + ACP  (cytosol)
   Genes: CP102267_1_1972 or CP102267_1_1973 or CP102267_1_2778 or CP102267_1_2779
   KEGG R04957; MetaNetX MNXR109248

12. (3R)-3-Hydroxyoctanoyl-[acyl-carrier-protein]:NADP+ oxidoreductase, EC 1.1.1.100
   NADP + (R)-3-Hydroxyoctanoyl-[acyl-carrier protein] <=> H+ + NADPH + 3-oxooctanoyl-acp  (cytosol)
   Genes: CP102267_1_2779
   KEGG R04536; MetaNetX MNXR94953

13. (3R)-3-Hydroxypalmitoyl-[acyl-carrier-protein] hydro-lyase, EC 2.3.1.85, 2.3.1.86
   R-3-hydroxypalmitoyl-acyl-carrierprotein- <=> H2O + (2E)-Hexadecenoyl-[acp]  (cytosol)
   Genes: CP102267_1_2779
   KEGG R04544; MetaNetX MNXR94881

14. Hexadecanoyl-[acyl-carrier protein]:malonyl-CoA C-acyltransferase(decarboxylating, oxoacyl- and enoyl-reducing), EC 1.3.1.9
   H+ + NADH + (2E)-Hexadecenoyl-[acp] => NAD + hexadecanoyl-acp  (cytosol)
   Genes: CP102267_1_1227
   KEGG R04969; MetaNetX MNXR109258

15. trans hexadecenoyl-[acp] reductase, EC 1.3.1.9
   H+ + NADH + (2E)-Hexadecenoyl-[acp] => NAD + Palmitoyl-ACP  (cytosol)
   Genes: CP102267_1_1227

16. 3-oxoacyl-[acyl-carrier-protein] synthase (n-C18:0), EC 2.3.1.179, 2.3.1.41
   H+ + Malonyl-acyl-carrierprotein- + Palmitoyl-ACP => CO2 + ACP + 3-Oxooctadecanoyl-[acyl-carrier protein]  (cytosol)
   Genes: CP102267_1_1972 or CP102267_1_1973 or CP102267_1_2778

17. 3-oxoacyl-[acyl-carrier-protein] reductase (n-C18:0), EC 1.1.1.100
   H+ + NADPH + 3-Oxooctadecanoyl-[acyl-carrier protein] <=> NADP + R-3-Hydroxyoctadecanoyl-acyl-carrierprotein-  (cytosol)
   Genes: CP102267_1_2779

18. 3-hydroxyacyl-[acyl-carrier-protein] dehydratase (n-C18:0), EC 4.2.1.59
   R-3-Hydroxyoctadecanoyl-acyl-carrierprotein- => H2O + trans-octadec-2-enoyl-[acyl-carrier protein]  (cytosol)
   KEGG R07764; MetaNetX MNXR94883

19. (3R)-3-Hydroxybutanoyl-[acyl-carrier-protein] hydro-lyase, EC 2.3.1.85, 2.3.1.86
   (R)-3-Hydroxyoctanoyl-[acyl-carrier protein] => H2O + (2E)-Octenoyl-[acp]  (cytosol)
   Genes: CP102267_1_2779
   KEGG R04537; MetaNetX MNXR94888

20. Octanoyl-[acyl-carrier protein]:malonyl-CoA C-acyltransferase(decarboxylating, oxoacyl- and enoyl-reducing), EC 1.3.1.9
   H+ + NADH + (2E)-Octenoyl-[acp] => NAD + Octanoyl-ACP  (cytosol)
   Genes: CP102267_1_1227
   KEGG R04958; MetaNetX MNXR109249

21. Octanoyl-[acyl-carrier protein]:malonyl-[acyl-carrier-protein] C-acyltransferase (decarboxylating), EC 2.3.1.179, 2.3.1.41
   H+ + Octanoyl-ACP + Malonyl-acyl-carrierprotein- => CO2 + 3-oxodecanoyl-acp + ACP  (cytosol)
   Genes: CP102267_1_1972 or CP102267_1_1973 or CP102267_1_2778 or CP102267_1_2779
   KEGG R04960; MetaNetX MNXR109251

22. (3R)-3-Hydroxydecanoyl-[acyl-carrier-protein]:NADP+ oxidoreductase, EC 1.1.1.100
   H+ + NADPH + 3-oxodecanoyl-acp => NADP + (R)-3-Hydroxydecanoyl-[acyl-carrier protein]  (cytosol)
   Genes: CP102267_1_2779
   KEGG R04534; MetaNetX MNXR94941

23. (3R)-3-Hydroxybutanoyl-[acyl-carrier-protein] hydro-lyase, EC 2.3.1.85, 2.3.1.86
   (R)-3-Hydroxydecanoyl-[acyl-carrier protein] <=> H2O + (2E)-Decenoyl-[acp]  (cytosol)
   Genes: CP102267_1_2779
   KEGG R04535; MetaNetX MNXR94876

24. Decanoyl-[acyl-carrier protein]:malonyl-CoA C-acyltransferase(decarboxylating, oxoacyl- and enoyl-reducing), EC 1.3.1.9
   H+ + NADH + (2E)-Decenoyl-[acp] => NAD + Decanoyl-ACP  (cytosol)
   Genes: CP102267_1_1227
   KEGG R04961; MetaNetX MNXR109252

25. Decanoyl-[acyl-carrier protein]:malonyl-[acyl-carrier-protein] C-acyltransferase (decarboxylating), EC 2.3.1.179, 2.3.1.41
   H+ + Decanoyl-ACP + Malonyl-acyl-carrierprotein- => CO2 + 3-oxododecanoyl-acp + ACP  (cytosol)
   Genes: CP102267_1_1972 or CP102267_1_1973 or CP102267_1_2778 or CP102267_1_2779
   KEGG R04963; MetaNetX MNXR109254

26. (3R)-3-Hydroxydodecanoyl-[acyl-carrier-protein]:NADP+ oxidoreductase, EC 1.1.1.100
   NADP + D-3-Hydroxydodecanoyl-[acp] <=> H+ + NADPH + 3-oxododecanoyl-acp  (cytosol)
   Genes: CP102267_1_2779
   KEGG R04964; MetaNetX MNXR94942

27. (3R)-3-Hydroxypalmitoyl-[acyl-carrier-protein] hydro-lyase, EC 2.3.1.85, 2.3.1.86
   HMA <=> H2O + (2E)-Tetradecenoyl-[acp]  (cytosol)
   Genes: CP102267_1_2779
   KEGG R04568; MetaNetX MNXR94879

28. Tetradecanoyl-[acyl-carrier protein]:malonyl-CoA C-acyltransferase(decarboxylating, oxoacyl- and enoyl-reducing), EC 1.3.1.9
   H+ + NADH + (2E)-Tetradecenoyl-[acp] => NAD + Myristoyl-ACP  (cytosol)
   Genes: CP102267_1_1227
   KEGG R04966; MetaNetX MNXR109255

29. Tetradecanoyl-[acyl-carrier protein]:malonyl-[acyl-carrier-protein] C-acyltransferase (decarboxylating), EC 2.3.1.179, 2.3.1.41
   H+ + Myristoyl-ACP + Malonyl-acyl-carrierprotein- => CO2 + 3-oxohexadecanoyl-acp + ACP  (cytosol)
   Genes: CP102267_1_1972 or CP102267_1_1973 or CP102267_1_2778 or CP102267_1_2779
   KEGG R04968; MetaNetX MNXR109257

30. (3R)-3-Hydroxypalmitoyl-[acyl-carrier-protein]:NADP+ oxidoreductase, EC 1.1.1.100
   NADP + R-3-hydroxypalmitoyl-acyl-carrierprotein- <=> H+ + NADPH + 3-oxohexadecanoyl-acp  (cytosol)
   Genes: CP102267_1_2779
   KEGG R04543; MetaNetX MNXR94946

31. (3R)-3-Hydroxybutanoyl-[acyl-carrier protein]:NADP+ oxidoreductase, EC 1.1.1.100
   NADP + (R)-3-Hydroxybutanoyl-[acyl-carrier protein] <=> H+ + NADPH + Acetoacetyl-ACP  (cytosol)
   Genes: CP102267_1_2779
   KEGG R04533; MetaNetX MNXR94951

32. Acyl-[acyl-carrier-protein]:malonyl-[acyl-carrier-protein] C-acyltransferase (decarboxylating), EC 2.3.1.179, 2.3.1.41
   H+ + Malonyl-acyl-carrierprotein- + Acetyl-ACP => CO2 + Acetoacetyl-ACP + ACP  (cytosol)
   Genes: CP102267_1_1972 or CP102267_1_1973 or CP102267_1_2778 or CP102267_1_2779
   KEGG R04355; MetaNetX MNXR100912

33. 4-methyl-3-oxo-hexanoyl-ACP:NADP+ oxidoreductase, EC 1.1.1.100
   H+ + NADPH + 4-methyl-3-oxo-hexanoyl-ACP <=> NADP + 4-methyl-3-hydroxy-hexanoyl-ACP  (cytosol)
   Genes: CP102267_1_2779

34. 6-methyl-3-oxo-octanoyl-ACP:NADP+ oxidoreductase, EC 1.1.1.100
   H+ + NADPH + 6-methyl-3-oxo-octanoyl-ACP <=> NADP + 6-methyl-3-hydroxy-octanoyl-ACP  (cytosol)
   Genes: CP102267_1_2779

35. 8-methyl-3-oxo-decanoyl-ACP:NADP+ oxidoreductase, EC 1.1.1.100
   H+ + NADPH + 8-methyl-3-oxo-decanoyl-ACP <=> NADP + 8-methyl-3-hydroxy-decanoyl-ACP  (cytosol)
   Genes: CP102267_1_2779

36. 10-methyl-3-oxo-dodecanoyl-ACP:NADP+ oxidoreductase, EC 1.1.1.100
   H+ + NADPH + 10-methyl-3-oxo-dodecanoyl-ACP <=> NADP + 10-methyl-3-hydroxy-dodecanoyl-ACP  (cytosol)
   Genes: CP102267_1_2779

37. 12-methyl-3-oxo-tetra-decanoyl-ACP:NADP+ oxidoreductase, EC 1.1.1.100
   H+ + NADPH + 12-methyl-3-oxo-tetra-decanoyl-ACP <=> NADP + 12-methyl-3-hydroxy-tetra-decanoyl-ACP  (cytosol)
   Genes: CP102267_1_2779

38. 14-methyl-3-oxo-hexa-decanoyl-ACP:NADP+ oxidoreductase, EC 1.1.1.100
   H+ + NADPH + 14-methyl-3-oxo-hexa-decanoyl-ACP <=> NADP + 14-methyl-3-hydroxy-hexa-decanoyl-ACP  (cytosol)
   Genes: CP102267_1_2779

39. 5-methyl-3-oxo-hexanoyl-ACP:NADP+ oxidoreductase, EC 1.1.1.100
   H+ + NADPH + 5-methyl-3-oxo-hexanoyl-ACP <=> NADP + 5-methyl-3-hydroxy-hexanoyl-ACP  (cytosol)
   Genes: CP102267_1_2779

40. 7-methyl-3-oxo-octanoyl-ACP:NADP+ oxidoreductase, EC 1.1.1.100
   H+ + NADPH + 7-methyl-3-oxo-octanoyl-ACP <=> NADP + 7-methyl-3-hydroxy-octanoyl-ACP  (cytosol)
   Genes: CP102267_1_2779

41. 9-methyl-3-oxo-decanoyl-ACP:NADP+ oxidoreductase, EC 1.1.1.100
   H+ + NADPH + 9-methyl-3-oxo-decanoyl-ACP <=> NADP + 9-methyl-3-hydroxy-decanoyl-ACP  (cytosol)
   Genes: CP102267_1_2779

42. 11-methyl-3-oxo-dodecanoyl-ACP:NADP+ oxidoreductase, EC 1.1.1.100
   H+ + NADPH + 11-methyl-3-oxo-dodecanoyl-ACP <=> NADP + 11-methyl-3-hydroxy-dodecanoyl-ACP  (cytosol)
   Genes: CP102267_1_2779

43. 13-methyl-3-oxo-tetra-decanoyl-ACP:NADP+ oxidoreductase, EC 1.1.1.100
   H+ + NADPH + 13-methyl-3-oxo-tetra-decanoyl-ACP <=> NADP + 13-methyl-3-hydroxy-tetra-decanoyl-ACP  (cytosol)
   Genes: CP102267_1_2779

44. 15-methyl-3-oxo-hexa-decanoyl-ACP:NADP+ oxidoreductase, EC 1.1.1.100
   H+ + NADPH + 15-methyl-3-oxo-hexa-decanoyl-ACP <=> NADP + 15-methyl-3-hydroxy-hexa-decanoyl-ACP  (cytosol)
   Genes: CP102267_1_2779

45. 4-methyl-3-oxo-pentanoyl-ACP:NADP+ oxidoreductase, EC 1.1.1.100
   H+ + NADPH + 4-methyl-3-oxo-pentanoyl-ACP <=> NADP + 4-methyl-3-hydroxy-pentanoyl-ACP  (cytosol)
   Genes: CP102267_1_2779

46. 6-methyl-3-oxo-heptanoyl-ACP:NADP+ oxidoreductase, EC 1.1.1.100
   H+ + NADPH + 6-methyl-3-oxo-heptanoyl-ACP <=> NADP + 6-methyl-3-hydroxy-heptanoyl-ACP  (cytosol)
   Genes: CP102267_1_2779

47. 8-methyl-3-oxo-nonanoyl-ACP:NADP+ oxidoreductase, EC 1.1.1.100
   H+ + NADPH + 8-methyl-3-oxo-nonanoyl-ACP <=> NADP + 8-methyl-3-hydroxy-nonanoyl-ACP  (cytosol)
   Genes: CP102267_1_2779

48. 10-methyl-3-oxo-undecanoyl-ACP:NADP+ oxidoreductase, EC 1.1.1.100
   H+ + NADPH + 10-methyl-3-oxo-undecanoyl-ACP <=> NADP + 10-methyl-3-hydroxy-undecanoyl-ACP  (cytosol)
   Genes: CP102267_1_2779

49. 12-methyl-3-oxo-tridecanoyl-ACP:NADP+ oxidoreductase, EC 1.1.1.100
   H+ + NADPH + 12-methyl-3-oxo-tridecanoyl-ACP <=> NADP + 12-methyl-3-hydroxy-tridecanoyl-ACP  (cytosol)
   Genes: CP102267_1_2779

50. 14-methyl-3-oxo-pentadecanoyl-ACP:NADP+ oxidoreductase, EC 1.1.1.100
   H+ + NADPH + 14-methyl-3-oxo-pentadecanoyl-ACP <=> NADP + 14-methyl-3-hydroxy-pentadecanoyl-ACP  (cytosol)
   Genes: CP102267_1_2779

51. 3-Hydroxyoctodecanoyl-ACP:NADP+ oxidoreductase, EC 1.1.1.100
   H+ + NADPH + 3-Oxooctodecanoyl-ACP <=> NADP + 3-Hydroxyoctodecanoyl-ACP  (cytosol)
   Genes: CP102267_1_2779

52. acyl-[acyl-carrier-protein]:NAD+ oxidoreductase, EC 1.3.1.9
   H+ + NADH + trans-2,3-Dehydroacyl-[acyl-carrier protein] => NAD + Acyl-[acyl-carrier protein]  (cytosol)
   Genes: CP102267_1_1227
   KEGG R01403; MetaNetX MNXR106970

53. (3R)-3-Hydroxypalmitoyl-[acyl-carrier protein] hydro-lyase, EC 4.2.1.59
   R-3-hydroxypalmitoyl-acyl-carrierprotein- <=> H2O + 2-Hexadecenoyl-[acyl-carrier protein]  (cytosol)

54. rxn07579, EC 1.3.1.9
   H+ + NADH + (2E)-Octadecenoyl-[acp] => NAD + Stearoyl-[acyl-carrier protein]  (cytosol)
   Genes: CP102267_1_1227
   KEGG R07765; MetaNetX MNXR111353

55. 3-oxoacyl-[acyl-carrier-protein] synthase (n-C12:1), EC 2.3.1.179, 2.3.1.41
   H+ + Malonyl-acyl-carrierprotein- + cis-dec-3-enoyl-[acyl-carrier protein] => CO2 + ACP + 3-oxo-cis-dodec-5-enoyl-[acyl-carrier protein]  (cytosol)
   Genes: CP102267_1_1972 or CP102267_1_1973 or CP102267_1_2778

56. 3-oxoacyl-[acyl-carrier-protein] reductase (n-C12:1), EC 1.1.1.100
   H+ + NADPH + 3-oxo-cis-dodec-5-enoyl-[acyl-carrier protein] <=> NADP + (R)-3-hydroxy-cis-dodec-5-enoyl-[acyl-carrier protein]  (cytosol)
   Genes: CP102267_1_2779

57. 3-hydroxyacyl-[acyl-carrier-protein] dehydratase (n-C12:1), EC 4.2.1.59
   (R)-3-hydroxy-cis-dodec-5-enoyl-[acyl-carrier protein] => H2O + trans-3-cis-5-dodecenoyl-[acyl-carrier protein]  (cytosol)

58. enoyl-[acyl-carrier-protein] reductase (NADH) (n-C12:1), EC 1.3.1.9
   H+ + NADH + trans-3-cis-5-dodecenoyl-[acyl-carrier protein] <=> NAD + cis-dodec-5-enoyl-[acyl-carrier protein]  (cytosol)
   Genes: CP102267_1_1227

59. 3-oxoacyl-[acyl-carrier-protein] synthase (n-C14:1), EC 2.3.1.179, 2.3.1.41
   H+ + Malonyl-acyl-carrierprotein- + cis-dodec-5-enoyl-[acyl-carrier protein] => CO2 + ACP + 3-oxo-cis-myristol-7-eoyl-[acyl-carrier protein]  (cytosol)
   Genes: CP102267_1_1972 or CP102267_1_1973 or CP102267_1_2778

60. 3-oxoacyl-[acyl-carrier-protein] reductase (n-C14:1), EC 1.1.1.100
   H+ + NADPH + 3-oxo-cis-myristol-7-eoyl-[acyl-carrier protein] <=> NADP + (R)-3-hydroxy-cis-myristol-7-eoyl-[acyl-carrier protein]  (cytosol)
   Genes: CP102267_1_2779

61. 3-hydroxyacyl-[acyl-carrier-protein] dehydratase (n-C14:1), EC 4.2.1.59
   (R)-3-hydroxy-cis-myristol-7-eoyl-[acyl-carrier protein] => H2O + trans-3-cis-7-myristoleoyl-[acyl-carrier protein]  (cytosol)

62. enoyl-[acyl-carrier-protein] reductase (NADH) (n-C14:1), EC 1.3.1.9
   H+ + NADH + trans-3-cis-7-myristoleoyl-[acyl-carrier protein] <=> NAD + Tetradecenoyl-ACP  (cytosol)
   Genes: CP102267_1_1227

63. 3-oxoacyl-[acyl-carrier-protein] synthase (n-C16:1), EC 2.3.1.179, 2.3.1.41
   H+ + Malonyl-acyl-carrierprotein- + Tetradecenoyl-ACP => CO2 + ACP + 3-oxo-cis-palm-9-eoyl-[acyl-carrier protein]  (cytosol)
   Genes: CP102267_1_1972 or CP102267_1_1973 or CP102267_1_2778

64. 3-oxoacyl-[acyl-carrier-protein] reductase (n-C16:1), EC 1.1.1.100
   H+ + NADPH + 3-oxo-cis-palm-9-eoyl-[acyl-carrier protein] <=> NADP + (R)-3-hydroxy-cis-palm-9-eoyl-[acyl-carrier protein]  (cytosol)
   Genes: CP102267_1_2779

65. 3-hydroxyacyl-[acyl-carrier-protein] dehydratase (n-C16:1), EC 4.2.1.59
   (R)-3-hydroxy-cis-palm-9-eoyl-[acyl-carrier protein] => H2O + trans-3-cis-9-palmitoleoyl-[acyl-carrier protein]  (cytosol)

66. enoyl-[acyl-carrier-protein] reductase (NADH) (n-C16:1), EC 1.3.1.9
   H+ + NADH + trans-3-cis-9-palmitoleoyl-[acyl-carrier protein] <=> NAD + Hexadecenoyl-ACP  (cytosol)
   Genes: CP102267_1_1227

67. 3-oxoacyl-[acyl-carrier-protein] synthase (n-C18:1), EC 2.3.1.179, 2.3.1.41
   H+ + Malonyl-acyl-carrierprotein- + Hexadecenoyl-ACP => CO2 + ACP + 3-oxo-cis-vacc-11-enoyl-[acyl-carrier protein]  (cytosol)
   Genes: CP102267_1_1972 or CP102267_1_1973 or CP102267_1_2778

68. 3-oxoacyl-[acyl-carrier-protein] reductase (n-C18:1), EC 1.1.1.100
   H+ + NADPH + 3-oxo-cis-vacc-11-enoyl-[acyl-carrier protein] <=> NADP + (R)-3-hydroxy-cis-vacc-11-enoyl-[acyl-carrier protein]  (cytosol)
   Genes: CP102267_1_2779

69. 3-hydroxyacyl-[acyl-carrier-protein] dehydratase (n-C18:1), EC 4.2.1.59
   (R)-3-hydroxy-cis-vacc-11-enoyl-[acyl-carrier protein] => H2O + trans-3-cis-11-vacceoyl-[acyl-carrier protein]  (cytosol)

70. enoyl-[acyl-carrier-protein] reductase (NADH) (n-C18:1), EC 1.3.1.9
   H+ + NADH + trans-3-cis-11-vacceoyl-[acyl-carrier protein] <=> NAD + Octadecenoyl-ACP  (cytosol)
   Genes: CP102267_1_1227

71. b-ketoacyl synthetase (Iso-C14:0), EC 2.3.1.179, 2.3.1.41
   12 H+ + 8 NADPH + 4 Malonyl-acyl-carrierprotein- + Iso-C6:0 ACP => 4 H2O + 4 CO2 + 8 NADP + 4 ACP + Iso-C14:0 ACP  (cytosol)
   Genes: CP102267_1_1972 or CP102267_1_1973 or CP102267_1_2778

72. b-ketoacyl synthetase (Iso-C15:0), EC 2.3.1.179, 2.3.1.41
   12 H+ + 8 NADPH + 4 Malonyl-acyl-carrierprotein- + Iso-C7:0 ACP => 4 H2O + 4 CO2 + 8 NADP + 4 ACP + iso-C15:0 ACP  (cytosol)
   Genes: CP102267_1_1972 or CP102267_1_1973 or CP102267_1_2778

73. b-ketoacyl synthetase (C15:0), EC 2.3.1.179, 2.3.1.41
   15 H+ + 10 NADPH + 5 Malonyl-acyl-carrierprotein- + Fatty Acid (n-C5:0 ACP) => 5 H2O + 5 CO2 + 10 NADP + 5 ACP + pentadecanoyl-ACP (n-C15:0ACP)  (cytosol)
   Genes: CP102267_1_1972 or CP102267_1_1973 or CP102267_1_2778

74. b-ketoacyl synthetase (Iso-C16:0), EC 2.3.1.179, 2.3.1.41
   15 H+ + 10 NADPH + 5 Malonyl-acyl-carrierprotein- + Iso-C6:0 ACP => 5 H2O + 5 CO2 + 10 NADP + 5 ACP + Iso-C16:0 ACP  (cytosol)
   Genes: CP102267_1_1972 or CP102267_1_1973 or CP102267_1_2778

75. b-ketoacyl synthetase (C17:0), EC 2.3.1.179, 2.3.1.41
   18 H+ + 12 NADPH + 6 Malonyl-acyl-carrierprotein- + Fatty Acid (n-C5:0 ACP) => 6 H2O + 6 CO2 + 12 NADP + 6 ACP + heptadecanoyl-ACP (n-C17:0ACP)  (cytosol)
   Genes: CP102267_1_1972 or CP102267_1_1973 or CP102267_1_2778

Genes: CP102267_1_1227, CP102267_1_2779, CP102267_1_1972, CP102267_1_1973, CP102267_1_2778